Cardiolipin Biosynthesis CL(i-12:0/i-20:0/i-12:0/a-17:0)[rac] (PW614876)

Organism: Bos taurus
Category: Metabolic
Propagated by homology from PW500932

Reactions among these elements
1. Dihydroxyacetone phosphate + NADH => Glycerol 3-phosphate + NAD; enzyme: Glycerol-3-phosphate dehydrogenase [NAD(+)], cytoplasmic (GPD1)
2. Isododecanoyl-CoA + Glycerol 3-phosphate => Coenzyme A + LysoPA(i-12:0/0:0); enzyme: Glycerol-3-phosphate acyltransferase
3. LysoPA(i-12:0/0:0) + Isoeicosanoyl-CoA => PA(i-12:0/i-20:0) + Coenzyme A; enzyme: 1-Acyl-sn-glycerol-3-phosphate acyltransferase epsilon
4. Cytidine triphosphate + PA(i-12:0/i-20:0) => Pyrophosphate + CDP-DG(i-12:0/i-20:0); enzyme: Phosphatidate cytidylyltransferase 2
5. CDP-DG(i-12:0/i-20:0) + Glycerol 3-phosphate => PGP(i-12:0/i-20:0) + Cytidine monophosphate; enzyme: CDP-diacylglycerol--glycerol-3-phosphate 3-phosphatidyltransferase, mitochondrial

Proteins
Glycerol-3-phosphate dehydrogenase [NAD(+)], cytoplasmic (GPD1, Q5EA88); Glycerol-3-phosphate dehydrogenase [NAD(+)], cytoplasmic (GPD1, Q2HJE6); Phosphatidate cytidylyltransferase 2 (CDS2, A0JNC1); CDP-diacylglycerol--glycerol-3-phosphate 3-phosphatidyltransferase, mitochondrial (PGS1, Q2KJ28); Glycerol-3-phosphate acyltransferase; 1-Acyl-sn-glycerol-3-phosphate acyltransferase epsilon; Phosphatidylglycerophosphatase and protein-tyrosine phosphatase 1; Cardiolipin synthase

Genes in the diagram
GPAM, AGPAT4, PTPMT1, CRLS1

Metabolites
CDP-DG(i-12:0/a-17:0); CDP-DG(i-12:0/i-20:0); Coenzyme A; Cytidine monophosphate; Cytidine triphosphate; Dihydroxyacetone phosphate; Glycerol 3-phosphate; Hydrogen Ion; Isododecanoyl-CoA; Isoeicosanoyl-CoA; LysoPA(i-12:0/0:0); NAD; NADH; PA(i-12:0/i-20:0); PG(16:0/16:0); PGP(i-12:0/i-20:0); Phosphate; Pyrophosphate; Water

Description
Cardiolipin (CL) is an important component of the inner mitochondrial membrane where it constitutes about 20% of the total lipid composition. It is essential for the optimal function of numerous enzymes that are involved in mitochondrial energy metabolism (Wikipedia). Cardiolipin biosynthesis occurs mainly in the mitochondria, but there also exists an alternative synthesis route for CDP-diacylglycerol that takes place in the endoplasmic reticulum. This second route may supplement this pathway. All membrane-localized enzymes are coloured dark green in the image. First, dihydroxyacetone phosphate (or glycerone phosphate) from glycolysis is used by the cytosolic enzyme glycerol-3-phosphate dehydrogenase [NAD(+)] to synthesize sn-glycerol 3-phosphate. Second, the mitochondrial outer membrane enzyme glycerol-3-phosphate acyltransferase esterifies an acyl-group to the sn-1 position of sn-glycerol 3-phosphate to form 1-acyl-sn-glycerol 3-phosphate (lysophosphatidic acid or LPA). Third, the enzyme 1-acyl-sn-glycerol-3-phosphate acyltransferase converts LPA into phosphatidic acid (PA or 1,2-diacyl-sn-glycerol 3-phosphate) by esterifying an acyl-group to the sn-2 position of the glycerol backbone. PA is then transferred to the inner mitochondrial membrane to continue cardiolipin synthesis. Fourth, magnesium-dependent phosphatidate cytidylyltransferase catalyzes the conversion of PA into CDP-diacylglycerol. Fifth, CDP-diacylglycerol--glycerol-3-phosphate 3-phosphatidyltransferase synthesizes phosphatidylglycerophosphate (PGP). Sixth, phosphatidylglycerophosphatase and protein-tyrosine phosphatase dephosphorylates PGP to form phosphatidylglycerol (PG). Last, cardiolipin synthase catalyzes the synthesis of cardiolipin by transferring a phosphatidyl group from a second CDP-diacylglycerol to PG. It requires a divalent metal cation cofactor.